Phenylalanine, tyrosine and tryptophan biosynthesis - Campylobacter concisus ATCC 33237
KEGG pathway ccoc00400
Organism: Campylobacter concisus ATCC 33237 (Prokaryotes > Bacteria > Campylobacterota > Campylobacter)
The steps and any description are KEGG's general ones. This genome's genes are matched to them by orthology.
Class: Metabolism > Amino acid metabolism

## Shikimate pathway, phosphoenolpyruvate + erythrose-4P => chorismate (module M00022, complete in this genome)
(1) Phosphoenolpyruvate + D-Erythrose 4-phosphate => 2-Dehydro-3-deoxy-D-arabino-heptonate 7-phosphate. Phosphoenolpyruvate + D-Erythrose 4-phosphate + H2O <=> 2-Dehydro-3-deoxy-D-arabino-heptonate 7-phosphate + Orthophosphate (R01826, EC 2.5.1.54). Catalysed by 3-deoxy-7-phosphoheptulonate synthase: aroG (CCON33237_1026).
(2) 2-Dehydro-3-deoxy-D-arabino-heptonate 7-phosphate => 3-Dehydroquinate. 2-Dehydro-3-deoxy-D-arabino-heptonate 7-phosphate <=> 3-Dehydroquinate + Orthophosphate (R03083, EC 4.2.3.4). Catalysed by 3-dehydroquinate synthase: aroB (CCON33237_0902).
(3) 3-Dehydroquinate <=> 3-Dehydroshikimate. 3-Dehydroquinate <=> 3-Dehydroshikimate + H2O (R03084, EC 4.2.1.10). Catalysed by 3-dehydroquinate dehydratase II: aroD (CCON33237_0520).
(4) 3-Dehydroshikimate <=> Shikimate. Shikimate + NADP+ <=> 3-Dehydroshikimate + NADPH + H+ (R02413, EC 1.1.1.25). Catalysed by shikimate dehydrogenase: aroE (CCON33237_1544).
(5) Shikimate => Shikimate 3-phosphate. ATP + Shikimate <=> ADP + Shikimate 3-phosphate (R02412, EC 2.7.1.71). Catalysed by shikimate kinase: aroK (CCON33237_0370).
(6) Shikimate 3-phosphate <=> 5-O-(1-Carboxyvinyl)-3-phosphoshikimate. Phosphoenolpyruvate + Shikimate 3-phosphate <=> Orthophosphate + 5-O-(1-Carboxyvinyl)-3-phosphoshikimate (R03460, EC 2.5.1.19). Catalysed by 3-phosphoshikimate 1-carboxyvinyltransferase: aroA (CCON33237_0509).
(7) 5-O-(1-Carboxyvinyl)-3-phosphoshikimate => Chorismate. 5-O-(1-Carboxyvinyl)-3-phosphoshikimate <=> Chorismate + Orthophosphate (R01714, EC 4.2.3.5). Catalysed by chorismate synthase: aroC (CCON33237_0019).

## Tryptophan biosynthesis, chorismate => tryptophan (module M00023, complete in this genome)
(1) Chorismate => Anthranilate. Chorismate + Ammonia <=> Anthranilate + Pyruvate + H2O (R00985, EC 4.1.3.27). Catalysed by anthranilate synthase component I: trpE (CCON33237_1424); anthranilate synthase/phosphoribosyltransferase: trpDG (CCON33237_1537). Alternatively: Chorismate + L-Glutamine <=> Anthranilate + Pyruvate + L-Glutamate (R00986, EC 4.1.3.27). Catalysed by anthranilate synthase component I: trpE; anthranilate synthase/phosphoribosyltransferase: trpDG.
(2) Anthranilate <=> N-(5-Phospho-D-ribosyl)anthranilate. N-(5-Phospho-D-ribosyl)anthranilate + Diphosphate <=> Anthranilate + 5-Phospho-alpha-D-ribose 1-diphosphate (R01073, EC 2.4.2.18). Catalysed by anthranilate synthase/phosphoribosyltransferase: trpDG.
(3) N-(5-Phospho-D-ribosyl)anthranilate <=> 1-(2-Carboxyphenylamino)-1-deoxy-D-ribulose 5-phosphate (R03509, EC 5.3.1.24). Catalysed by phosphoribosylanthranilate isomerase: trpF (CCON33237_1536).
(4) 1-(2-Carboxyphenylamino)-1-deoxy-D-ribulose 5-phosphate <=> Indoleglycerol phosphate. 1-(2-Carboxyphenylamino)-1-deoxy-D-ribulose 5-phosphate <=> Indoleglycerol phosphate + CO2 + H2O (R03508, EC 4.1.1.48). Catalysed by indole-3-glycerol phosphate synthase: trpC (CCON33237_1020).
(5) Indoleglycerol phosphate <=> L-Tryptophan. L-Serine + Indoleglycerol phosphate <=> L-Tryptophan + D-Glyceraldehyde 3-phosphate + H2O (R02722, EC 4.2.1.20). Catalysed by tryptophan synthase alpha chain: trpA (CCON33237_1534); tryptophan synthase beta chain: trpB (CCON33237_1535).

## Tyrosine biosynthesis, chorismate => HPP => tyrosine (module M00025, partly present)
(1) Chorismate <=> Prephenate (R01715, EC 5.4.99.5). Catalysed by chorismate mutase / prephenate dehydratase: pheA (CCON33237_1437).
(2) Prephenate <=> 3-(4-Hydroxyphenyl)pyruvate. Prephenate + NAD+ <=> 3-(4-Hydroxyphenyl)pyruvate + CO2 + NADH + H+ (R01728, EC 1.3.1.12). Catalysed by prephenate dehydrogenase: tyrA (CCON33237_0474).
(3) 3-(4-Hydroxyphenyl)pyruvate <=> L-Tyrosine. L-Tyrosine + 2-Oxoglutarate <=> 3-(4-Hydroxyphenyl)pyruvate + L-Glutamate (R00734, EC 2.6.1.1, 2.6.1.9). Catalysed by aspartate aminotransferase: aspB (CCON33237_0913); histidinol-phosphate aminotransferase: hisC (CCON33237_1436).

## Further reactions
* Prephenate => Phenylpyruvate. Prephenate <=> Phenylpyruvate + H2O + CO2 (R01373, EC 4.2.1.51). Catalysed by chorismate mutase / prephenate dehydratase: pheA.
* Phenylpyruvate <=> L-Phenylalanine. L-Phenylalanine + 2-Oxoglutarate <=> Phenylpyruvate + L-Glutamate (R00694, EC 2.6.1.1, 2.6.1.9). Catalysed by aspartate aminotransferase: aspB; histidinol-phosphate aminotransferase: hisC.
* L-Arogenate => L-Phenylalanine. L-Arogenate <=> L-Phenylalanine + H2O + CO2 (R00691, EC 4.2.1.51). Catalysed by chorismate mutase / prephenate dehydratase: pheA.
* Indoleglycerol phosphate <=> Indole. Indoleglycerol phosphate <=> Indole + D-Glyceraldehyde 3-phosphate (R02340, EC 4.2.1.20). Catalysed by tryptophan synthase alpha chain: trpA; tryptophan synthase beta chain: trpB.
* Indole => L-Tryptophan. L-Serine + Indole <=> L-Tryptophan + H2O (R00674, EC 4.2.1.20). Catalysed by tryptophan synthase alpha chain: trpA; tryptophan synthase beta chain: trpB.

## Modules complete in this genome
* Shikimate pathway, phosphoenolpyruvate + erythrose-4P => chorismate (M00022)
* Tryptophan biosynthesis, chorismate => tryptophan (M00023)
